Cardiolipin Biosynthesis CL(i-12:0/18:2(9Z,11Z)/22:0/24:0) (SMP0242120)

Organism: Homo sapiens
Category: Metabolite Pathway / Metabolic

Summary:
Cardiolipin (CL) is an important component of the inner mitochondrial membrane where it constitutes about 20% of the total lipid composition. It is essential for the optimal function of numerous enzymes that are involved in mitochondrial energy metabolism (Wikipedia). Cardiolipin biosynthesis occurs mainly in the mitochondria, but there also exists an alternative synthesis route for CDP-diacylglycerol that takes place in the endoplasmic reticulum. This second route may supplement this pathway. All membrane-localized enzymes are coloured dark green in the image. First, dihydroxyacetone phosphate (or glycerone phosphate) from glycolysis is used by the cytosolic enzyme glycerol-3-phosphate dehydrogenase [NAD(+)] to synthesize sn-glycerol 3-phosphate. Second, the mitochondrial outer membrane enzyme glycerol-3-phosphate acyltransferase esterifies an acyl-group to the sn-1 position of sn-glycerol 3-phosphate to form 1-acyl-sn-glycerol 3-phosphate (lysophosphatidic acid or LPA). Third, the enzyme 1-acyl-sn-glycerol-3-phosphate acyltransferase converts LPA into phosphatidic acid (PA or 1,2-diacyl-sn-glycerol 3-phosphate) by esterifying an acyl-group to the sn-2 position of the glycerol backbone. PA is then transferred to the inner mitochondrial membrane to continue cardiolipin synthesis. Fourth, magnesium-dependent phosphatidate cytidylyltransferase catalyzes the conversion of PA into CDP-diacylglycerol. Fifth, CDP-diacylglycerol--glycerol-3-phosphate 3-phosphatidyltransferase synthesizes phosphatidylglycerophosphate (PGP). Sixth, phosphatidylglycerophosphatase and protein-tyrosine phosphatase dephosphorylates PGP to form phosphatidylglycerol (PG). Last, cardiolipin synthase catalyzes the synthesis of cardiolipin by transferring a phosphatidyl group from a second CDP-diacylglycerol to PG. It requires a divalent metal cation cofactor.

Reactions among these elements:
1. Dihydroxyacetone phosphate + NADH => Glycerol 3-phosphate + NAD; catalyst: Glycerol-3-phosphate dehydrogenase [NAD(+)], cytoplasmic (GPD1)
2. Isododecanoyl-CoA + Glycerol 3-phosphate => Coenzyme A + LysoPA(i-12:0/0:0); catalyst: Glycerol-3-phosphate acyltransferase (GPAM)
3. LysoPA(i-12:0/0:0) + (9Z,11Z)-Octadecadienoyl-CoA => PA(i-12:0/18:2(9Z,11Z)) + Coenzyme A; catalyst: 1-Acyl-sn-glycerol-3-phosphate acyltransferase epsilon (AGPAT5)
4. Cytidine triphosphate + PA(i-12:0/18:2(9Z,11Z)) => Pyrophosphate + CDP-DG(i-12:0/18:2(9Z,11Z)); catalyst: Phosphatidate cytidylyltransferase 2 (CDS2)
5. CDP-DG(i-12:0/18:2(9Z,11Z)) + Glycerol 3-phosphate => PGP(i-12:0/18:2(9Z,11Z)) + Cytidine monophosphate; catalyst: CDP-diacylglycerol--glycerol-3-phosphate 3-phosphatidyltransferase, mitochondrial (PGS1)

Proteins:
Glycerol-3-phosphate dehydrogenase [NAD(+)], cytoplasmic (GPD1, P21695); 1-Acyl-sn-glycerol-3-phosphate acyltransferase epsilon (AGPAT5, Q9NUQ2); Phosphatidate cytidylyltransferase 2 (CDS2, O95674); CDP-diacylglycerol--glycerol-3-phosphate 3-phosphatidyltransferase, mitochondrial (PGS1, Q32NB8); Phosphatidylglycerophosphatase and protein-tyrosine phosphatase 1 (PTPMT1, Q8WUK0); Cardiolipin synthase (CRLS1, Q9UJA2); Glycerol-3-phosphate acyltransferase

Genes in the diagram:
GPAM

Metabolites:
(9Z,11Z)-Octadecadienoyl-CoA; CDP-DG(22:0/24:0); CDP-DG(i-12:0/18:2(9Z,11Z)); Coenzyme A; Cytidine monophosphate; Cytidine triphosphate; Dihydroxyacetone phosphate; Glycerol 3-phosphate; Hydrogen Ion; Isododecanoyl-CoA; LysoPA(i-12:0/0:0); NAD; NADH; PA(i-12:0/18:2(9Z,11Z)); PG(16:0/16:0); PGP(i-12:0/18:2(9Z,11Z)); Phosphate; Pyrophosphate; Water

References:
PMID 16678169, PMID 21173190, PMID 22409430, PMID 16460752, PMID 24549054, PMID 7772607, PMID 14702039, PMID 17974005